1,5-anhydrofructose degradation in an organism or community that the file does not name
Subsystem of GCA_003315195.1 (dienerlab/2026_strain_course), a genome-scale metabolic model of an organism or community that the file does not name. It holds 4 reactions and 1 gene.

- D-glucose-6-phosphate <-> D-fructose-6-phosphate in the cytosol. D-glucose-6-phosphate aldose-ketose-isomerase (EC 5.3.1.9), encoded by QNRV01000005_1_26.
- beta-D-Glucose 6-phosphate <-> D-fructose-6-phosphate in the cytosol. beta-D-Glucose 6-phosphate ketol-isomerase (EC 5.3.1.9), encoded by QNRV01000005_1_26.
- D-glucose-6-phosphate <-> beta-D-Glucose 6-phosphate in the cytosol. alpha-D-Glucose 6-phosphate ketol-isomerase (EC 5.3.1.9), encoded by QNRV01000005_1_26.
- 6-O-phosphonato-alpha-D-glucopyranose <-> 6-O-phosphonato-beta-D-fructofuranose in the cytosol. alpha-D-Glucose 6-phosphate ketol-isomerase (EC 5.3.1.9), encoded by QNRV01000005_1_26.